Mannose Metabolism in Bacteroides fragilis YCH46
Subsystem of Bacteroides_fragilis_YCH46_SEED_model (yw595/SEED), a genome-scale metabolic model of Bacteroides fragilis YCH46. It holds 3 reactions and 4 genes.

1. D-Mannose-6-phosphate ketol-isomerase, EC 5.3.1.8
   D-mannose-6-phosphate <-> D-fructose-6-phosphate  (cytosol)
   Genes: peg.1901

2. D-Mannose 6-phosphate 1,6-phosphomutase, EC 5.4.2.8
   D-mannose-6-phosphate <-> D-Mannose1-phosphate  (cytosol)
   Genes: peg.3951

3. GDP:D-mannose-1-phosphate guanylyltransferase, EC 2.7.7.22
   GDP + D-Mannose1-phosphate <-> Phosphate + H+ + GDP-mannose  (cytosol)
   Genes: (peg.2683) or (peg.4311)

Genes: peg.1901, peg.2683, peg.4311, peg.3951